A KEGG organism pathway
Organism: Streptococcus suis SS12 (serotype 1/2) (Prokaryotes > Bacteria > Bacilli > Streptococcus)
Projected from a reference pathway through KEGG orthologs, so not all of it need apply to this organism.

Genes
  SSU12_1699: NADH dehydrogenase, FAD-containing subunit [K03885; EC 1.6.5.9]
  SSU12_1081: F0F1 ATP synthase subunit alpha [K02111; EC 7.1.2.2, 7.2.2.1]
  SSU12_1079: F0F1 ATP synthase subunit beta [K02112; EC 7.1.2.2, 7.2.2.1]
  SSU12_1080: F0F1 ATP synthase subunit gamma [K02115]
  SSU12_1082: F0F1 ATP synthase subunit delta [K02113]
  atpC (SSU12_1078): F0F1-type ATP synthase, epsilon subunit [K02114]
  atpB (SSU12_1084): ATP synthase A chain [K02108]
  SSU12_1083: F0F1-type ATP synthase, subunit b [K02109]
  SSU12_1085: F0F1 ATP synthase subunit C [K02110]
  SSU12_0932: hypothetical protein [K01507; EC 3.6.1.1]
  SSU12_1613: putative manganese-dependent inorganic pyrophosphatase [K15986; EC 3.6.1.1]

This pathway is Oxidative phosphorylation - Streptococcus suis SS12 (serotype 1/2).
KEGG pathway suo00190
Class: Metabolism > Energy metabolism

Modules complete in this genome
  F-type ATPase, prokaryotes and chloroplasts (M00157)
